A KEGG organism pathway
Organism: Klebsiella sp. PCX (Prokaryotes > Bacteria > Enterobacteria > Klebsiella)
Projected from a reference pathway through KEGG orthologs, so not all of it need apply to this organism.
Only part of this genome's gene assignments is listed here. (part 1 of 8)

Reaction sequence 1 (genes listed for only part of it):
Step 1: Acetyl-[acyl-carrier protein] + Malonyl-[acyl-carrier protein] <=> Acetoacetyl-[acp]. Acetyl-[acyl-carrier protein] + Malonyl-[acyl-carrier protein] <=> Acetoacetyl-[acp] + CO2 + Acyl-carrier protein (R04355, EC 2.3.1.179, 2.3.1.41). Catalysed by 3-oxoacyl-[acyl-carrier-protein] synthase I: fabB (GQR96_17555); 3-oxoacyl-[acyl-carrier-protein] synthase II: fabF (GQR96_09160), fabF (GQR96_12340).
Step 2: Acetoacetyl-[acp] <=> (3R)-3-Hydroxybutanoyl-[acyl-carrier protein]. Reaction R04533.
Step 3: (3R)-3-Hydroxybutanoyl-[acyl-carrier protein] <=> But-2-enoyl-[acyl-carrier protein]. (3R)-3-Hydroxybutanoyl-[acyl-carrier protein] <=> But-2-enoyl-[acyl-carrier protein] + H2O (R04428, EC 4.2.1.59). Catalysed by 3-hydroxyacyl-[acyl-carrier protein] dehydratase / trans-2-decenoyl-[acyl-carrier protein] isomerase: fabA (GQR96_08560); 3-hydroxyacyl-[acyl-carrier-protein] dehydratase: fabZ (GQR96_04450).
Step 4: But-2-enoyl-[acyl-carrier protein] <=> Butyryl-[acp]. Butyryl-[acp] + NAD+ <=> But-2-enoyl-[acyl-carrier protein] + NADH + H+ (R04429, EC 1.3.1.9). Catalysed by enoyl-[acyl-carrier protein] reductase I: fabI (GQR96_10230). Alternatively: Butyryl-[acp] + NADP+ <=> But-2-enoyl-[acyl-carrier protein] + NADPH + H+ (R04430, EC 1.3.1.10). Catalysed by enoyl-[acyl-carrier protein] reductase I: fabI.
Step 5: Butyryl-[acp] + Malonyl-[acyl-carrier protein] <=> 3-Oxohexanoyl-[acp]. Butyryl-[acp] + Malonyl-[acyl-carrier protein] <=> 3-Oxohexanoyl-[acp] + CO2 + Acyl-carrier protein (R04952, EC 2.3.1.179, 2.3.1.41). Catalysed by 3-oxoacyl-[acyl-carrier-protein] synthase I: fabB; 3-oxoacyl-[acyl-carrier-protein] synthase II: fabF.
Step 6: 3-Oxohexanoyl-[acp] <=> (3R)-3-Hydroxyhexanoyl-[acyl-carrier protein]. Reaction R04953.
Step 7: (3R)-3-Hydroxyhexanoyl-[acyl-carrier protein] <=> trans-Hex-2-enoyl-[acp]. (3R)-3-Hydroxyhexanoyl-[acyl-carrier protein] <=> trans-Hex-2-enoyl-[acp] + H2O (R04954, EC 4.2.1.59). Catalysed by 3-hydroxyacyl-[acyl-carrier protein] dehydratase / trans-2-decenoyl-[acyl-carrier protein] isomerase: fabA; 3-hydroxyacyl-[acyl-carrier-protein] dehydratase: fabZ.
Step 8: trans-Hex-2-enoyl-[acp] <=> Hexanoyl-[acp]. Hexanoyl-[acp] + NAD+ <=> trans-Hex-2-enoyl-[acp] + NADH + H+ (R04955, EC 1.3.1.9). Catalysed by enoyl-[acyl-carrier protein] reductase I: fabI. Alternatively: Hexanoyl-[acp] + NADP+ <=> trans-Hex-2-enoyl-[acp] + NADPH + H+ (R04956, EC 1.3.1.10). Catalysed by enoyl-[acyl-carrier protein] reductase I: fabI.
Step 9: Hexanoyl-[acp] + Malonyl-[acyl-carrier protein] <=> 3-Oxooctanoyl-[acp]. Hexanoyl-[acp] + Malonyl-[acyl-carrier protein] <=> 3-Oxooctanoyl-[acp] + CO2 + Acyl-carrier protein (R04957, EC 2.3.1.179, 2.3.1.41). Catalysed by 3-oxoacyl-[acyl-carrier-protein] synthase I: fabB; 3-oxoacyl-[acyl-carrier-protein] synthase II: fabF.
Step 10: 3-Oxooctanoyl-[acp] <=> (3R)-3-Hydroxyoctanoyl-[acyl-carrier protein]. Reaction R04536.
Step 11: (3R)-3-Hydroxyoctanoyl-[acyl-carrier protein] <=> trans-Oct-2-enoyl-[acp]. (3R)-3-Hydroxyoctanoyl-[acyl-carrier protein] <=> trans-Oct-2-enoyl-[acp] + H2O (R04537, EC 4.2.1.59). Catalysed by 3-hydroxyacyl-[acyl-carrier protein] dehydratase / trans-2-decenoyl-[acyl-carrier protein] isomerase: fabA; 3-hydroxyacyl-[acyl-carrier-protein] dehydratase: fabZ.
Step 12: trans-Oct-2-enoyl-[acp] <=> Octanoyl-[acp]. Octanoyl-[acp] + NAD+ <=> trans-Oct-2-enoyl-[acp] + NADH + H+ (R04958, EC 1.3.1.9). Catalysed by enoyl-[acyl-carrier protein] reductase I: fabI. Alternatively: Octanoyl-[acp] + NADP+ <=> trans-Oct-2-enoyl-[acp] + NADPH + H+ (R04959, EC 1.3.1.10). Catalysed by enoyl-[acyl-carrier protein] reductase I: fabI.
Step 13: Octanoyl-[acp] + Malonyl-[acyl-carrier protein] <=> 3-Oxodecanoyl-[acp]. Octanoyl-[acp] + Malonyl-[acyl-carrier protein] <=> 3-Oxodecanoyl-[acp] + CO2 + Acyl-carrier protein (R04960, EC 2.3.1.179, 2.3.1.41). Catalysed by 3-oxoacyl-[acyl-carrier-protein] synthase I: fabB; 3-oxoacyl-[acyl-carrier-protein] synthase II: fabF.
Step 14: 3-Oxodecanoyl-[acp] <=> (3R)-3-Hydroxydecanoyl-[acyl-carrier protein]. Reaction R04534.
Step 15: (3R)-3-Hydroxydecanoyl-[acyl-carrier protein] <=> trans-Dec-2-enoyl-[acp]. (3R)-3-Hydroxydecanoyl-[acyl-carrier protein] <=> trans-Dec-2-enoyl-[acp] + H2O (R04535, EC 4.2.1.59). Catalysed by 3-hydroxyacyl-[acyl-carrier protein] dehydratase / trans-2-decenoyl-[acyl-carrier protein] isomerase: fabA; 3-hydroxyacyl-[acyl-carrier-protein] dehydratase: fabZ.
Step 16: trans-Dec-2-enoyl-[acp] <=> Decanoyl-[acp]. Decanoyl-[acp] + NAD+ <=> trans-Dec-2-enoyl-[acp] + NADH + H+ (R04961, EC 1.3.1.9). Catalysed by enoyl-[acyl-carrier protein] reductase I: fabI. Alternatively: Decanoyl-[acp] + NADP+ <=> trans-Dec-2-enoyl-[acp] + NADPH + H+ (R04962, EC 1.3.1.10). Catalysed by enoyl-[acyl-carrier protein] reductase I: fabI.
Step 17: Decanoyl-[acp] + Malonyl-[acyl-carrier protein] <=> 3-Oxododecanoyl-[acp]. Decanoyl-[acp] + Malonyl-[acyl-carrier protein] <=> 3-Oxododecanoyl-[acp] + CO2 + Acyl-carrier protein (R04963, EC 2.3.1.179, 2.3.1.41). Catalysed by 3-oxoacyl-[acyl-carrier-protein] synthase I: fabB; 3-oxoacyl-[acyl-carrier-protein] synthase II: fabF.
Step 18: 3-Oxododecanoyl-[acp] <=> (3R)-3-Hydroxydodecanoyl-[acyl-carrier protein]. Reaction R04964.
Step 19: (3R)-3-Hydroxydodecanoyl-[acyl-carrier protein] <=> trans-Dodec-2-enoyl-[acp]. (3R)-3-Hydroxydodecanoyl-[acyl-carrier protein] <=> trans-Dodec-2-enoyl-[acp] + H2O (R04965, EC 4.2.1.59). Catalysed by 3-hydroxyacyl-[acyl-carrier protein] dehydratase / trans-2-decenoyl-[acyl-carrier protein] isomerase: fabA; 3-hydroxyacyl-[acyl-carrier-protein] dehydratase: fabZ.
Step 20: trans-Dodec-2-enoyl-[acp] <=> Dodecanoyl-[acyl-carrier protein]. Dodecanoyl-[acyl-carrier protein] + NAD+ <=> trans-Dodec-2-enoyl-[acp] + NADH + H+ (R04724, EC 1.3.1.9). Catalysed by enoyl-[acyl-carrier protein] reductase I: fabI. Alternatively: Dodecanoyl-[acyl-carrier protein] + NADP+ <=> trans-Dodec-2-enoyl-[acp] + NADPH + H+ (R04725, EC 1.3.1.10). Catalysed by enoyl-[acyl-carrier protein] reductase I: fabI.
Step 21: Dodecanoyl-[acyl-carrier protein] + Malonyl-[acyl-carrier protein] <=> 3-Oxotetradecanoyl-[acp]. Dodecanoyl-[acyl-carrier protein] + Malonyl-[acyl-carrier protein] <=> 3-Oxotetradecanoyl-[acp] + CO2 + Acyl-carrier protein (R04726, EC 2.3.1.179, 2.3.1.41). Catalysed by 3-oxoacyl-[acyl-carrier-protein] synthase I: fabB; 3-oxoacyl-[acyl-carrier-protein] synthase II: fabF.
Step 22: 3-Oxotetradecanoyl-[acp] <=> (3R)-3-Hydroxytetradecanoyl-[acyl-carrier protein]. Reaction R04566.
Step 23: (3R)-3-Hydroxytetradecanoyl-[acyl-carrier protein] <=> trans-Tetradec-2-enoyl-[acp]. (3R)-3-Hydroxytetradecanoyl-[acyl-carrier protein] <=> trans-Tetradec-2-enoyl-[acp] + H2O (R04568, EC 4.2.1.59). Catalysed by 3-hydroxyacyl-[acyl-carrier protein] dehydratase / trans-2-decenoyl-[acyl-carrier protein] isomerase: fabA; 3-hydroxyacyl-[acyl-carrier-protein] dehydratase: fabZ.
Step 24: trans-Tetradec-2-enoyl-[acp] <=> Tetradecanoyl-[acp]. Tetradecanoyl-[acp] + NAD+ <=> trans-Tetradec-2-enoyl-[acp] + NADH + H+ (R04966, EC 1.3.1.9). Catalysed by enoyl-[acyl-carrier protein] reductase I: fabI. Alternatively: Tetradecanoyl-[acp] + NADP+ <=> trans-Tetradec-2-enoyl-[acp] + NADPH + H+ (R04967, EC 1.3.1.10). Catalysed by enoyl-[acyl-carrier protein] reductase I: fabI.
Step 25: Tetradecanoyl-[acp] + Malonyl-[acyl-carrier protein] <=> 3-Oxohexadecanoyl-[acp]. Tetradecanoyl-[acp] + Malonyl-[acyl-carrier protein] <=> 3-Oxohexadecanoyl-[acp] + CO2 + Acyl-carrier protein (R04968, EC 2.3.1.179, 2.3.1.41). Catalysed by 3-oxoacyl-[acyl-carrier-protein] synthase I: fabB; 3-oxoacyl-[acyl-carrier-protein] synthase II: fabF.
Step 26: 3-Oxohexadecanoyl-[acp] <=> (3R)-3-Hydroxypalmitoyl-[acyl-carrier protein]. Reaction R04543.
Step 27: (3R)-3-Hydroxypalmitoyl-[acyl-carrier protein] <=> trans-Hexadec-2-enoyl-[acp]. (3R)-3-Hydroxypalmitoyl-[acyl-carrier protein] <=> trans-Hexadec-2-enoyl-[acp] + H2O (R04544, EC 4.2.1.59). Catalysed by 3-hydroxyacyl-[acyl-carrier protein] dehydratase / trans-2-decenoyl-[acyl-carrier protein] isomerase: fabA; 3-hydroxyacyl-[acyl-carrier-protein] dehydratase: fabZ.
Step 28: trans-Hexadec-2-enoyl-[acp] <=> Hexadecanoyl-[acp]. Hexadecanoyl-[acp] + NAD+ <=> trans-Hexadec-2-enoyl-[acp] + NADH + H+ (R04969, EC 1.3.1.9). Catalysed by enoyl-[acyl-carrier protein] reductase I: fabI. Alternatively: Hexadecanoyl-[acp] + NADP+ <=> trans-Hexadec-2-enoyl-[acp] + NADPH + H+ (R04970, EC 1.3.1.10). Catalysed by enoyl-[acyl-carrier protein] reductase I: fabI.

Reaction sequence 2 (genes listed for only part of it):
Step 1: Palmitoyl-CoA <=> trans-Hexadec-2-enoyl-CoA. Palmitoyl-CoA + FAD <=> trans-Hexadec-2-enoyl-CoA + FADH2 (R01279, EC 1.3.99.-). Catalysed by acyl-CoA dehydrogenase: fadE (GQR96_04665).
Step 2: trans-Hexadec-2-enoyl-CoA <=> (S)-3-Hydroxyhexadecanoyl-CoA. (S)-3-Hydroxyhexadecanoyl-CoA <=> trans-Hexadec-2-enoyl-CoA + H2O (R04738, EC 4.2.1.17). Catalysed by 3-hydroxyacyl-CoA dehydrogenase / enoyl-CoA hydratase / 3-hydroxybutyryl-CoA epimerase: fadJ (GQR96_17605); 3-hydroxyacyl-CoA dehydrogenase / enoyl-CoA hydratase / 3-hydroxybutyryl-CoA epimerase / enoyl-CoA isomerase: fadB (GQR96_00955).
Step 3: (S)-3-Hydroxyhexadecanoyl-CoA <=> 3-Oxopalmitoyl-CoA. (S)-3-Hydroxyhexadecanoyl-CoA + NAD+ <=> 3-Oxopalmitoyl-CoA + NADH + H+ (R04737, EC 1.1.1.35). Catalysed by 3-hydroxyacyl-CoA dehydrogenase / enoyl-CoA hydratase / 3-hydroxybutyryl-CoA epimerase: fadJ; 3-hydroxyacyl-CoA dehydrogenase / enoyl-CoA hydratase / 3-hydroxybutyryl-CoA epimerase / enoyl-CoA isomerase: fadB.
Step 4: 3-Oxopalmitoyl-CoA <=> Tetradecanoyl-CoA + Acetyl-CoA. Tetradecanoyl-CoA + Acetyl-CoA <=> CoA + 3-Oxopalmitoyl-CoA (R03991, EC 2.3.1.16). Catalysed by acetyl-CoA acyltransferase: fadA (GQR96_00950), fadI (GQR96_17610).
Step 5: Tetradecanoyl-CoA <=> trans-Tetradec-2-enoyl-CoA. Tetradecanoyl-CoA + FAD <=> trans-Tetradec-2-enoyl-CoA + FADH2 (R03990, EC 1.3.99.-). Catalysed by acyl-CoA dehydrogenase: fadE.
Step 6: trans-Tetradec-2-enoyl-CoA <=> (S)-3-Hydroxytetradecanoyl-CoA. (S)-3-Hydroxytetradecanoyl-CoA <=> trans-Tetradec-2-enoyl-CoA + H2O (R04740, EC 4.2.1.17). Catalysed by 3-hydroxyacyl-CoA dehydrogenase / enoyl-CoA hydratase / 3-hydroxybutyryl-CoA epimerase: fadJ; 3-hydroxyacyl-CoA dehydrogenase / enoyl-CoA hydratase / 3-hydroxybutyryl-CoA epimerase / enoyl-CoA isomerase: fadB.
Step 7: (S)-3-Hydroxytetradecanoyl-CoA <=> 3-Oxotetradecanoyl-CoA. (S)-3-Hydroxytetradecanoyl-CoA + NAD+ <=> 3-Oxotetradecanoyl-CoA + NADH (R04739, EC 1.1.1.35). Catalysed by 3-hydroxyacyl-CoA dehydrogenase / enoyl-CoA hydratase / 3-hydroxybutyryl-CoA epimerase: fadJ; 3-hydroxyacyl-CoA dehydrogenase / enoyl-CoA hydratase / 3-hydroxybutyryl-CoA epimerase / enoyl-CoA isomerase: fadB.
Step 8: 3-Oxotetradecanoyl-CoA <=> Lauroyl-CoA + Acetyl-CoA. Lauroyl-CoA + Acetyl-CoA <=> CoA + 3-Oxotetradecanoyl-CoA (R03858, EC 2.3.1.16). Catalysed by acetyl-CoA acyltransferase: fadA, fadI.
Step 9: Lauroyl-CoA <=> 2-trans-Dodecenoyl-CoA. Lauroyl-CoA + FAD <=> 2-trans-Dodecenoyl-CoA + FADH2 (R03857, EC 1.3.99.-). Catalysed by acyl-CoA dehydrogenase: fadE.
Step 10: 2-trans-Dodecenoyl-CoA <=> (S)-3-Hydroxydodecanoyl-CoA. (S)-3-Hydroxydodecanoyl-CoA <=> 2-trans-Dodecenoyl-CoA + H2O (R04170, EC 4.2.1.17). Catalysed by 3-hydroxyacyl-CoA dehydrogenase / enoyl-CoA hydratase / 3-hydroxybutyryl-CoA epimerase: fadJ; 3-hydroxyacyl-CoA dehydrogenase / enoyl-CoA hydratase / 3-hydroxybutyryl-CoA epimerase / enoyl-CoA isomerase: fadB.
Step 11: (S)-3-Hydroxydodecanoyl-CoA <=> 3-Oxododecanoyl-CoA. (S)-3-Hydroxydodecanoyl-CoA + NAD+ <=> 3-Oxododecanoyl-CoA + NADH + H+ (R04741, EC 1.1.1.35). Catalysed by 3-hydroxyacyl-CoA dehydrogenase / enoyl-CoA hydratase / 3-hydroxybutyryl-CoA epimerase: fadJ; 3-hydroxyacyl-CoA dehydrogenase / enoyl-CoA hydratase / 3-hydroxybutyryl-CoA epimerase / enoyl-CoA isomerase: fadB.
Step 12: 3-Oxododecanoyl-CoA <=> Decanoyl-CoA + Acetyl-CoA. Decanoyl-CoA + Acetyl-CoA <=> CoA + 3-Oxododecanoyl-CoA (R04742, EC 2.3.1.16). Catalysed by acetyl-CoA acyltransferase: fadA, fadI.
Step 13: Decanoyl-CoA <=> trans-Dec-2-enoyl-CoA. Decanoyl-CoA + FAD <=> trans-Dec-2-enoyl-CoA + FADH2 (R04754, EC 1.3.99.-). Catalysed by acyl-CoA dehydrogenase: fadE.
Step 14: trans-Dec-2-enoyl-CoA <=> (S)-Hydroxydecanoyl-CoA. (S)-Hydroxydecanoyl-CoA <=> trans-Dec-2-enoyl-CoA + H2O (R04744, EC 4.2.1.17). Catalysed by 3-hydroxyacyl-CoA dehydrogenase / enoyl-CoA hydratase / 3-hydroxybutyryl-CoA epimerase: fadJ; 3-hydroxyacyl-CoA dehydrogenase / enoyl-CoA hydratase / 3-hydroxybutyryl-CoA epimerase / enoyl-CoA isomerase: fadB.
Step 15: (S)-Hydroxydecanoyl-CoA <=> 3-Oxodecanoyl-CoA. Reaction R04743.
Step 16: 3-Oxodecanoyl-CoA <=> Octanoyl-CoA + Acetyl-CoA. Octanoyl-CoA + Acetyl-CoA <=> CoA + 3-Oxodecanoyl-CoA (R03778, EC 2.3.1.16). Catalysed by acetyl-CoA acyltransferase: fadA, fadI.
Step 17: Octanoyl-CoA <=> trans-Oct-2-enoyl-CoA. Octanoyl-CoA + FAD <=> trans-Oct-2-enoyl-CoA + FADH2 (R03777, EC 1.3.99.-). Catalysed by acyl-CoA dehydrogenase: fadE.
Step 18: trans-Oct-2-enoyl-CoA <=> (S)-3-Hydroxyoctanoyl-CoA. (S)-3-Hydroxyoctanoyl-CoA <=> trans-Oct-2-enoyl-CoA + H2O (R04746, EC 4.2.1.17). Catalysed by 3-hydroxyacyl-CoA dehydrogenase / enoyl-CoA hydratase / 3-hydroxybutyryl-CoA epimerase: fadJ; 3-hydroxyacyl-CoA dehydrogenase / enoyl-CoA hydratase / 3-hydroxybutyryl-CoA epimerase / enoyl-CoA isomerase: fadB.
Step 19: (S)-3-Hydroxyoctanoyl-CoA <=> 3-Oxooctanoyl-CoA. (S)-3-Hydroxyoctanoyl-CoA + NAD+ <=> 3-Oxooctanoyl-CoA + NADH + H+ (R04745, EC 1.1.1.35). Catalysed by 3-hydroxyacyl-CoA dehydrogenase / enoyl-CoA hydratase / 3-hydroxybutyryl-CoA epimerase: fadJ; 3-hydroxyacyl-CoA dehydrogenase / enoyl-CoA hydratase / 3-hydroxybutyryl-CoA epimerase / enoyl-CoA isomerase: fadB.
Step 20: 3-Oxooctanoyl-CoA <=> Hexanoyl-CoA + Acetyl-CoA. Hexanoyl-CoA + Acetyl-CoA <=> CoA + 3-Oxooctanoyl-CoA (R04747, EC 2.3.1.16). Catalysed by acetyl-CoA acyltransferase: fadA, fadI.
Step 21: Hexanoyl-CoA <=> trans-Hex-2-enoyl-CoA. Hexanoyl-CoA + FAD <=> trans-Hex-2-enoyl-CoA + FADH2 (R04751, EC 1.3.99.-). Catalysed by acyl-CoA dehydrogenase: fadE.
Step 22: trans-Hex-2-enoyl-CoA <=> (S)-Hydroxyhexanoyl-CoA. (S)-Hydroxyhexanoyl-CoA <=> trans-Hex-2-enoyl-CoA + H2O (R04749, EC 4.2.1.17). Catalysed by 3-hydroxyacyl-CoA dehydrogenase / enoyl-CoA hydratase / 3-hydroxybutyryl-CoA epimerase: fadJ; 3-hydroxyacyl-CoA dehydrogenase / enoyl-CoA hydratase / 3-hydroxybutyryl-CoA epimerase / enoyl-CoA isomerase: fadB.
Step 23: (S)-Hydroxyhexanoyl-CoA <=> 3-Oxohexanoyl-CoA. (S)-Hydroxyhexanoyl-CoA + NAD+ <=> 3-Oxohexanoyl-CoA + NADH + H+ (R04748, EC 1.1.1.35). Catalysed by 3-hydroxyacyl-CoA dehydrogenase / enoyl-CoA hydratase / 3-hydroxybutyryl-CoA epimerase: fadJ; 3-hydroxyacyl-CoA dehydrogenase / enoyl-CoA hydratase / 3-hydroxybutyryl-CoA epimerase / enoyl-CoA isomerase: fadB.
Step 24: 3-Oxohexanoyl-CoA <=> Butanoyl-CoA + Acetyl-CoA. Acetyl-CoA + Butanoyl-CoA <=> CoA + 3-Oxohexanoyl-CoA (R01177, EC 2.3.1.16). Catalysed by acetyl-CoA acyltransferase: fadA, fadI.
Step 25: Butanoyl-CoA <=> Crotonoyl-CoA. Butanoyl-CoA + FAD <=> FADH2 + Crotonoyl-CoA (R01175, EC 1.3.99.-). Catalysed by acyl-CoA dehydrogenase: fadE.
Step 26: Crotonoyl-CoA <=> (S)-3-Hydroxybutanoyl-CoA. (S)-3-Hydroxybutanoyl-CoA <=> Crotonoyl-CoA + H2O (R03026, EC 4.2.1.17). Catalysed by 3-hydroxyacyl-CoA dehydrogenase / enoyl-CoA hydratase / 3-hydroxybutyryl-CoA epimerase: fadJ; 3-hydroxyacyl-CoA dehydrogenase / enoyl-CoA hydratase / 3-hydroxybutyryl-CoA epimerase / enoyl-CoA isomerase: fadB.
Step 27: (S)-3-Hydroxybutanoyl-CoA <=> Acetoacetyl-CoA. (S)-3-Hydroxybutanoyl-CoA + NAD+ <=> Acetoacetyl-CoA + NADH + H+ (R01975, EC 1.1.1.35). Catalysed by 3-hydroxyacyl-CoA dehydrogenase / enoyl-CoA hydratase / 3-hydroxybutyryl-CoA epimerase: fadJ; 3-hydroxyacyl-CoA dehydrogenase / enoyl-CoA hydratase / 3-hydroxybutyryl-CoA epimerase / enoyl-CoA isomerase: fadB.
Step 28: Acetoacetyl-CoA <=> Acetyl-CoA. 2 Acetyl-CoA <=> CoA + Acetoacetyl-CoA (R00238, EC 2.3.1.16). Catalysed by acetyl-CoA acyltransferase: fadA, fadI.

Reaction sequence 3:
Step 1: Acetyl-CoA + Oxaloacetate <=> Citrate. Citrate + CoA <=> Acetyl-CoA + H2O + Oxaloacetate (R00351, EC 2.3.3.1). Catalysed by citrate synthase: GQR96_06060.
Step 2: Citrate <=> Isocitrate. Citrate <=> cis-Aconitate + H2O (R01325, EC 4.2.1.3). Catalysed by aconitate hydratase 2 / 2-methylisocitrate dehydratase: acnB (GQR96_04090); aconitate hydratase A / 2-methylisocitrate dehydratase: acnA (GQR96_10170). Then: Isocitrate <=> cis-Aconitate + H2O (R01900, EC 4.2.1.3). Catalysed by aconitate hydratase 2 / 2-methylisocitrate dehydratase: acnB; aconitate hydratase A / 2-methylisocitrate dehydratase: acnA. Alternatively: Citrate <=> Isocitrate (R01324, EC 4.2.1.3). Catalysed by aconitate hydratase 2 / 2-methylisocitrate dehydratase: acnB; aconitate hydratase A / 2-methylisocitrate dehydratase: acnA.
Step 3: Isocitrate <=> 2-Oxoglutarate. Isocitrate + NADP+ <=> Oxalosuccinate + NADPH + H+ (R01899, EC 1.1.1.42). Catalysed by isocitrate dehydrogenase: icd (GQR96_09435). Then: Oxalosuccinate <=> 2-Oxoglutarate + CO2 (R00268, EC 1.1.1.42). Catalysed by isocitrate dehydrogenase: icd. Alternatively: Isocitrate + NADP+ <=> 2-Oxoglutarate + CO2 + NADPH + H+ (R00267, EC 1.1.1.42). Catalysed by isocitrate dehydrogenase: icd.
Step 4: 2-Oxoglutarate + Enzyme N6-(lipoyl)lysine => [Dihydrolipoyllysine-residue succinyltransferase] S-succinyldihydrolipoyllysine. 2-Oxoglutarate + Thiamin diphosphate <=> 3-Carboxy-1-hydroxypropyl-ThPP + CO2 (R00621, EC 1.2.4.2). Catalysed by 2-oxoglutarate dehydrogenase E1 component: sucA (GQR96_07345). Then: 3-Carboxy-1-hydroxypropyl-ThPP + Enzyme N6-(lipoyl)lysine <=> [Dihydrolipoyllysine-residue succinyltransferase] S-succinyldihydrolipoyllysine + Thiamin diphosphate (R03316, EC 1.2.4.2). Catalysed by 2-oxoglutarate dehydrogenase E1 component: sucA. Alternatively: 2-Oxoglutarate + Enzyme N6-(lipoyl)lysine <=> [Dihydrolipoyllysine-residue succinyltransferase] S-succinyldihydrolipoyllysine + CO2 (R01700, EC 1.2.4.2). Catalysed by 2-oxoglutarate dehydrogenase E1 component: sucA.
Step 5: [Dihydrolipoyllysine-residue succinyltransferase] S-succinyldihydrolipoyllysine => Succinyl-CoA + Enzyme N6-(dihydrolipoyl)lysine. Succinyl-CoA + Enzyme N6-(dihydrolipoyl)lysine <=> CoA + [Dihydrolipoyllysine-residue succinyltransferase] S-succinyldihydrolipoyllysine (R02570, EC 2.3.1.61). Catalysed by 2-oxoglutarate dehydrogenase E2 component (dihydrolipoamide succinyltransferase): odhB (GQR96_07350).
Step 6: Enzyme N6-(dihydrolipoyl)lysine <=> Enzyme N6-(lipoyl)lysine. Enzyme N6-(dihydrolipoyl)lysine + NAD+ <=> Enzyme N6-(lipoyl)lysine + NADH + H+ (R07618, EC 1.8.1.4). Catalysed by dihydrolipoyl dehydrogenase: lpdA (GQR96_04070), lpdA (GQR96_04835).
Step 7: Succinyl-CoA <=> Succinate. ATP + Succinate + CoA <=> ADP + Orthophosphate + Succinyl-CoA (R00405, EC 6.2.1.5). Catalysed by succinyl-CoA synthetase alpha subunit: sucD (GQR96_07360); succinyl-CoA synthetase beta subunit: sucC (GQR96_07355).
Step 8: Succinate <=> Fumarate. Quinone + Succinate <=> Hydroquinone + Fumarate (R02164, EC 1.3.5.1). Catalysed by succinate dehydrogenase flavoprotein subunit: sdhA (GQR96_07335); succinate dehydrogenase iron-sulfur subunit: sdhB (GQR96_07340); succinate dehydrogenase cytochrome b subunit: sdhC (GQR96_07325); succinate dehydrogenase membrane anchor subunit: sdhD (GQR96_07330); succinate dehydrogenase flavoprotein subunit: frdA (GQR96_01960); succinate dehydrogenase iron-sulfur subunit: frdB (GQR96_01955); succinate dehydrogenase subunit C: frdC (GQR96_01950); succinate dehydrogenase subunit D: frdD (GQR96_01945).
Step 9: Fumarate <=> (S)-Malate. (S)-Malate <=> Fumarate + H2O (R01082, EC 4.2.1.2). Catalysed by fumarate hydratase D: fumD (GQR96_14230); fumarate hydratase, class I: GQR96_11055, GQR96_11210; fumarate hydratase, class II: fumC (GQR96_11060).
Step 10: (S)-Malate <=> Oxaloacetate. (S)-Malate + NAD+ <=> Oxaloacetate + NADH + H+ (R00342, EC 1.1.1.37). Catalysed by malate dehydrogenase: mdh (GQR96_22295). Alternatively: (S)-Malate + Quinone <=> Oxaloacetate + Hydroquinone (R00361, EC 1.1.5.4). Catalysed by malate dehydrogenase (quinone): mqo (GQR96_11250), mqo (GQR96_17105).

Reaction sequence 4:
Step 1: Pyruvate <=> (S)-2-Acetolactate. (S)-2-Acetolactate + CO2 <=> 2 Pyruvate (R00226, EC 2.2.1.6). Catalysed by acetolactate synthase I/III small subunit: ilvN (GQR96_03885), ilvN (GQR96_24470); acetolactate synthase II small subunit: ilvM (GQR96_00610).
Step 2: (S)-2-Acetolactate <=> 3-Hydroxy-3-methyl-2-oxobutanoic acid (R05071, EC 1.1.1.86). Catalysed by ketol-acid reductoisomerase: ilvC (GQR96_00635).
Step 3: 3-Hydroxy-3-methyl-2-oxobutanoic acid => (R)-2,3-Dihydroxy-3-methylbutanoate. (R)-2,3-Dihydroxy-3-methylbutanoate + NADP+ <=> 3-Hydroxy-3-methyl-2-oxobutanoic acid + NADPH + H+ (R04440, EC 1.1.1.86). Catalysed by ketol-acid reductoisomerase: ilvC.
- Alternative to steps 2-3: (S)-2-Acetolactate => (R)-2,3-Dihydroxy-3-methylbutanoate. (R)-2,3-Dihydroxy-3-methylbutanoate + NADP+ <=> (S)-2-Acetolactate + NADPH + H+ (R04439, EC 1.1.1.86). Catalysed by ketol-acid reductoisomerase: ilvC.
Step 4: (R)-2,3-Dihydroxy-3-methylbutanoate <=> 3-Methyl-2-oxobutanoic acid. (R)-2,3-Dihydroxy-3-methylbutanoate <=> 3-Methyl-2-oxobutanoic acid + H2O (R04441, EC 4.2.1.9). Catalysed by dihydroxy-acid dehydratase: ilvD (GQR96_00620).
Step 5: 3-Methyl-2-oxobutanoic acid <=> L-Valine. L-Valine + 2-Oxoglutarate <=> 3-Methyl-2-oxobutanoic acid + L-Glutamate (R01214, EC 2.6.1.42). Catalysed by branched-chain amino acid aminotransferase: ilvE (GQR96_00615).
Step 6: New starting compound: 2-Oxobutanoate <=> (S)-2-Aceto-2-hydroxybutanoate. Pyruvate + 2-Oxobutanoate <=> (S)-2-Aceto-2-hydroxybutanoate + CO2 (R08648, EC 2.2.1.6). Catalysed by acetolactate synthase I/III small subunit: ilvN; acetolactate synthase II small subunit: ilvM.
Step 7: (S)-2-Aceto-2-hydroxybutanoate <=> (R)-3-Hydroxy-3-methyl-2-oxopentanoate (R05069, EC 1.1.1.86). Catalysed by ketol-acid reductoisomerase: ilvC.
Step 8: (R)-3-Hydroxy-3-methyl-2-oxopentanoate => (R)-2,3-Dihydroxy-3-methylpentanoate. (R)-2,3-Dihydroxy-3-methylpentanoate + NADP+ <=> (R)-3-Hydroxy-3-methyl-2-oxopentanoate + NADPH + H+ (R05068, EC 1.1.1.86). Catalysed by ketol-acid reductoisomerase: ilvC.
Step 9: (R)-2,3-Dihydroxy-3-methylpentanoate <=> (S)-3-Methyl-2-oxopentanoic acid. (R)-2,3-Dihydroxy-3-methylpentanoate <=> (S)-3-Methyl-2-oxopentanoic acid + H2O (R05070, EC 4.2.1.9). Catalysed by dihydroxy-acid dehydratase: ilvD.
Step 10: (S)-3-Methyl-2-oxopentanoic acid <=> L-Isoleucine. L-Isoleucine + 2-Oxoglutarate <=> (S)-3-Methyl-2-oxopentanoic acid + L-Glutamate (R02199, EC 2.6.1.42). Catalysed by branched-chain amino acid aminotransferase: ilvE.

Reaction sequence 5:
Step 1: L-Glutamate <=> L-Glutamyl-tRNA(Glu). tRNA(Glu) + L-Glutamate + ATP <=> L-Glutamyl-tRNA(Glu) + Diphosphate + AMP (R05578, EC 6.1.1.17). Catalysed by glutamyl-tRNA synthetase: gltX (GQR96_17755).
Step 2: L-Glutamyl-tRNA(Glu) <=> (S)-4-Amino-5-oxopentanoate. L-Glutamyl-tRNA(Glu) + NADPH + H+ <=> (S)-4-Amino-5-oxopentanoate + tRNA(Glu) + NADP+ (R04109, EC 1.2.1.70). Catalysed by glutamyl-tRNA reductase: hemA (GQR96_14795).
Step 3: (S)-4-Amino-5-oxopentanoate <=> 5-Aminolevulinate. 5-Aminolevulinate <=> (S)-4-Amino-5-oxopentanoate (R02272, EC 5.4.3.8). Catalysed by glutamate-1-semialdehyde 2,1-aminomutase: hemL (GQR96_04330).
Step 4: 5-Aminolevulinate <=> Porphobilinogen. 2 5-Aminolevulinate <=> Porphobilinogen + 2 H2O (R00036, EC 4.2.1.24). Catalysed by porphobilinogen synthase: hemB (GQR96_05075).
Step 5: Porphobilinogen <=> Hydroxymethylbilane. 4 Porphobilinogen + H2O <=> Hydroxymethylbilane + 4 Ammonia (R00084, EC 2.5.1.61). Catalysed by hydroxymethylbilane synthase: hemC (GQR96_00775).
Step 6: Hydroxymethylbilane <=> Uroporphyrinogen III. Hydroxymethylbilane <=> Uroporphyrinogen III + H2O (R03165, EC 4.2.1.75). Catalysed by uroporphyrinogen-III synthase: hemD (GQR96_00770).
Step 7: Uroporphyrinogen III <=> Coproporphyrinogen III. Uroporphyrinogen III <=> Coproporphyrinogen III + 4 CO2 (R03197, EC 4.1.1.37). Catalysed by uroporphyrinogen decarboxylase: hemE (GQR96_01145).
Step 8: Coproporphyrinogen III <=> Protoporphyrinogen IX. Coproporphyrinogen III + Oxygen <=> Protoporphyrinogen IX + 2 CO2 + 2 H2O (R03220, EC 1.3.3.3). Catalysed by coproporphyrinogen III oxidase: hemF (GQR96_17905). Alternatively: Coproporphyrinogen III + 2 S-Adenosyl-L-methionine <=> Protoporphyrinogen IX + 2 CO2 + 2 L-Methionine + 2 5'-Deoxyadenosine (R06895, EC 1.3.98.3). Catalysed by oxygen-independent coproporphyrinogen III oxidase: hemN (GQR96_00140).
Step 9: Protoporphyrinogen IX <=> Protoporphyrin. Protoporphyrinogen IX + 3 Quinone <=> Protoporphyrin + 3 Hydroquinone (R09489, EC 1.3.5.3). Catalysed by menaquinone-dependent protoporphyrinogen oxidase: hemG (GQR96_00975).
Step 10: Protoporphyrin <=> Heme. Protoporphyrin + Fe2+ <=> Heme + 2 H+ (R00310, EC 4.98.1.1). Catalysed by protoporphyrin/coproporphyrin ferrochelatase: hemH (GQR96_05800).

Reaction sequence 6 (genes listed for only part of it):
Step 1: 5-Phospho-alpha-D-ribose 1-diphosphate + L-Glutamine <=> 5-Phosphoribosylamine. 5-Phosphoribosylamine + Diphosphate + L-Glutamate <=> L-Glutamine + 5-Phospho-alpha-D-ribose 1-diphosphate + H2O (R01072, EC 2.4.2.14). Catalysed by amidophosphoribosyltransferase: purF (GQR96_17500).
Step 2: 5-Phosphoribosylamine <=> 5'-Phosphoribosylglycinamide. ATP + 5-Phosphoribosylamine + Glycine <=> ADP + Orthophosphate + 5'-Phosphoribosylglycinamide (R04144, EC 6.3.4.13). Catalysed by phosphoribosylamine---glycine ligase: purD (GQR96_01185).
Step 3: 5'-Phosphoribosylglycinamide <=> 5'-Phosphoribosyl-N-formylglycinamide. 10-Formyltetrahydrofolate + 5'-Phosphoribosylglycinamide <=> Tetrahydrofolate + 5'-Phosphoribosyl-N-formylglycinamide (R04325, EC 2.1.2.2). Catalysed by phosphoribosylglycinamide formyltransferase 1: purN (GQR96_18060).
Step 4: 5'-Phosphoribosyl-N-formylglycinamide <=> 2-(Formamido)-N1-(5'-phosphoribosyl)acetamidine. ATP + 5'-Phosphoribosyl-N-formylglycinamide + L-Glutamine + H2O <=> ADP + Orthophosphate + 2-(Formamido)-N1-(5'-phosphoribosyl)acetamidine + L-Glutamate (R04463, EC 6.3.5.3). Catalysed by phosphoribosylformylglycinamidine synthase: purL (GQR96_18325).
Step 5: 2-(Formamido)-N1-(5'-phosphoribosyl)acetamidine <=> Aminoimidazole ribotide. ATP + 2-(Formamido)-N1-(5'-phosphoribosyl)acetamidine <=> ADP + Orthophosphate + Aminoimidazole ribotide (R04208, EC 6.3.3.1). Catalysed by phosphoribosylformylglycinamidine cyclo-ligase: purM (GQR96_18055).
Step 6: Aminoimidazole ribotide <=> 5-Carboxyamino-1-(5-phospho-D-ribosyl)imidazole. ATP + Aminoimidazole ribotide + HCO3- <=> ADP + Orthophosphate + 5-Carboxyamino-1-(5-phospho-D-ribosyl)imidazole (R07404, EC 6.3.4.18). Catalysed by 5-(carboxyamino)imidazole ribonucleotide synthase: purK (GQR96_05995).
Step 7: 5-Carboxyamino-1-(5-phospho-D-ribosyl)imidazole <=> 1-(5-Phospho-D-ribosyl)-5-amino-4-imidazolecarboxylate (R07405, EC 5.4.99.18). Catalysed by 5-(carboxyamino)imidazole ribonucleotide mutase: purE (GQR96_06000).
Step 8: 1-(5-Phospho-D-ribosyl)-5-amino-4-imidazolecarboxylate <=> 1-(5'-Phosphoribosyl)-5-amino-4-(N-succinocarboxamide)-imidazole. Reaction R04591.
Step 9: 1-(5'-Phosphoribosyl)-5-amino-4-(N-succinocarboxamide)-imidazole <=> 1-(5'-Phosphoribosyl)-5-amino-4-imidazolecarboxamide. 1-(5'-Phosphoribosyl)-5-amino-4-(N-succinocarboxamide)-imidazole <=> Fumarate + 1-(5'-Phosphoribosyl)-5-amino-4-imidazolecarboxamide (R04559, EC 4.3.2.2). Catalysed by adenylosuccinate lyase: purB (GQR96_09410).
Step 10: 1-(5'-Phosphoribosyl)-5-amino-4-imidazolecarboxamide <=> 1-(5'-Phosphoribosyl)-5-formamido-4-imidazolecarboxamide. 10-Formyltetrahydrofolate + 1-(5'-Phosphoribosyl)-5-amino-4-imidazolecarboxamide <=> Tetrahydrofolate + 1-(5'-Phosphoribosyl)-5-formamido-4-imidazolecarboxamide (R04560, EC 2.1.2.3). Catalysed by phosphoribosylaminoimidazolecarboxamide formyltransferase / IMP cyclohydrolase: purH (GQR96_01190).
Step 11: 1-(5'-Phosphoribosyl)-5-formamido-4-imidazolecarboxamide <=> IMP. IMP + H2O <=> 1-(5'-Phosphoribosyl)-5-formamido-4-imidazolecarboxamide (R01127, EC 3.5.4.10). Catalysed by phosphoribosylaminoimidazolecarboxamide formyltransferase / IMP cyclohydrolase: purH.

Reaction sequence 7:
Step 1: alpha-D-Glucose <=> alpha-D-Glucose 6-phosphate. ATP + alpha-D-Glucose <=> ADP + alpha-D-Glucose 6-phosphate (R01786, EC 2.7.1.2). Catalysed by glucokinase: glk (GQR96_17695).
Step 2: alpha-D-Glucose 6-phosphate <=> D-Fructose 6-phosphate (R13199, EC 5.3.1.9). Catalysed by glucose-6-phosphate isomerase: pgi (GQR96_01290).
Step 3: D-Fructose 6-phosphate <=> D-Fructose 1,6-bisphosphate. ATP + D-Fructose 6-phosphate <=> ADP + D-Fructose 1,6-bisphosphate (R00756, EC 2.7.1.11). Catalysed by 6-phosphofructokinase 2: pfkB (GQR96_14520).
Step 4: D-Fructose 1,6-bisphosphate <=> Glycerone phosphate + D-Glyceraldehyde 3-phosphate (R01068, EC 4.1.2.13). Catalysed by fructose-bisphosphate aldolase, class I: fbaB (GQR96_16675).
Step 5: Glycerone phosphate <=> D-Glyceraldehyde 3-phosphate. D-Glyceraldehyde 3-phosphate <=> Glycerone phosphate (R01015, EC 5.3.1.1). Catalysed by triosephosphate isomerase (TIM): tpiA (GQR96_24120).
Step 6: D-Glyceraldehyde 3-phosphate <=> 3-Phospho-D-glyceroyl phosphate. D-Glyceraldehyde 3-phosphate + Orthophosphate + NAD+ <=> 3-Phospho-D-glyceroyl phosphate + NADH + H+ (R01061, EC 1.2.1.12). Catalysed by glyceraldehyde 3-phosphate dehydrogenase (phosphorylating): gapA (GQR96_09775), gap (GQR96_10985).
Step 7: 3-Phospho-D-glyceroyl phosphate <=> 3-Phospho-D-glycerate. ATP + 3-Phospho-D-glycerate <=> ADP + 3-Phospho-D-glyceroyl phosphate (R01512, EC 2.7.2.3). Catalysed by phosphoglycerate kinase: pgk (GQR96_20825).
Step 8: 3-Phospho-D-glycerate <=> 2-Phospho-D-glycerate. 2-Phospho-D-glycerate <=> 3-Phospho-D-glycerate (R01518, EC 5.4.2.11, 5.4.2.12). Catalysed by 2,3-bisphosphoglycerate-dependent phosphoglycerate mutase: gpmA (GQR96_07490); 2,3-bisphosphoglycerate-independent phosphoglycerate mutase: gpmM (GQR96_23910); 2,3-bisphosphoglycerate-dependent phosphoglycerate mutase: gpmB (GQR96_03430).

This pathway is Metabolic pathways - Klebsiella sp. PCX.
KEGG pathway klx01100
Class: Pathway map
